Peptide metabolism in Shewanella baltica
Subsystem of Shewanella_baltica_S5_bc05_testmultiplegenomes (TheMEMOLab/SalmonMicrobialGenomeAtlas_SMGA), a genome-scale metabolic model of Shewanella baltica. It holds 18 reactions and 7 genes.

- L-alanyl-L-aspartate + H2O <-> L-alanine + L-aspartate in the cytosol. Hydrolysis of L-alanyl-L-aspartate, encoded by Shewanella_baltica_S5_bc05__testmultiplegenomes.RAST.CDS.1469 or Shewanella_baltica_S5_bc05__testmultiplegenomes.RAST.CDS.2010 or (Shewanella_baltica_S5_bc05__testmultiplegenomes.RAST.CDS.905 or Shewanella_baltica_S5_bc05__testmultiplegenomes.RAST.CDS.2531) or (Shewanella_baltica_S5_bc05__testmultiplegenomes.RAST.CDS.869 or Shewanella_baltica_S5_bc05__testmultiplegenomes.RAST.CDS.1265) or Shewanella_baltica_S5_bc05__testmultiplegenomes.RAST.CDS.2010 or Shewanella_baltica_S5_bc05__testmultiplegenomes.RAST.CDS.3660.
- L-alanyl-L-glutamine + H2O <-> L-alanine + L-glutamine in the cytosol. Hydrolysis of L-alanyl-L-glutamine, encoded by Shewanella_baltica_S5_bc05__testmultiplegenomes.RAST.CDS.1469 or Shewanella_baltica_S5_bc05__testmultiplegenomes.RAST.CDS.2010 or (Shewanella_baltica_S5_bc05__testmultiplegenomes.RAST.CDS.905 or Shewanella_baltica_S5_bc05__testmultiplegenomes.RAST.CDS.2531) or (Shewanella_baltica_S5_bc05__testmultiplegenomes.RAST.CDS.1265 or Shewanella_baltica_S5_bc05__testmultiplegenomes.RAST.CDS.869) or Shewanella_baltica_S5_bc05__testmultiplegenomes.RAST.CDS.2010 or Shewanella_baltica_S5_bc05__testmultiplegenomes.RAST.CDS.3660.
- L-alanyl-L-glutamate + H2O <-> L-alanine + L-glutamate in the cytosol. Hydrolysis of L-alanyl-L-glutamate, encoded by Shewanella_baltica_S5_bc05__testmultiplegenomes.RAST.CDS.1469 or Shewanella_baltica_S5_bc05__testmultiplegenomes.RAST.CDS.2010 or (Shewanella_baltica_S5_bc05__testmultiplegenomes.RAST.CDS.905 or Shewanella_baltica_S5_bc05__testmultiplegenomes.RAST.CDS.2531) or (Shewanella_baltica_S5_bc05__testmultiplegenomes.RAST.CDS.1265 or Shewanella_baltica_S5_bc05__testmultiplegenomes.RAST.CDS.869) or Shewanella_baltica_S5_bc05__testmultiplegenomes.RAST.CDS.2010 or Shewanella_baltica_S5_bc05__testmultiplegenomes.RAST.CDS.3660.
- L-alanylglycine + H2O <-> L-alanine + Glycine in the cytosol. Hydrolysis of L-alanylglycine, encoded by Shewanella_baltica_S5_bc05__testmultiplegenomes.RAST.CDS.1469 or Shewanella_baltica_S5_bc05__testmultiplegenomes.RAST.CDS.2010 or (Shewanella_baltica_S5_bc05__testmultiplegenomes.RAST.CDS.2531 or Shewanella_baltica_S5_bc05__testmultiplegenomes.RAST.CDS.905) or (Shewanella_baltica_S5_bc05__testmultiplegenomes.RAST.CDS.869 or Shewanella_baltica_S5_bc05__testmultiplegenomes.RAST.CDS.1265) or Shewanella_baltica_S5_bc05__testmultiplegenomes.RAST.CDS.2010 or Shewanella_baltica_S5_bc05__testmultiplegenomes.RAST.CDS.3660.
- L-alanyl-L-histidine + H2O <-> L-alanine + L-histidine in the cytosol. Hydrolysis of L-alanyl-L-histidine, encoded by Shewanella_baltica_S5_bc05__testmultiplegenomes.RAST.CDS.1469 or Shewanella_baltica_S5_bc05__testmultiplegenomes.RAST.CDS.2010 or (Shewanella_baltica_S5_bc05__testmultiplegenomes.RAST.CDS.905 or Shewanella_baltica_S5_bc05__testmultiplegenomes.RAST.CDS.2531) or (Shewanella_baltica_S5_bc05__testmultiplegenomes.RAST.CDS.1265 or Shewanella_baltica_S5_bc05__testmultiplegenomes.RAST.CDS.869) or Shewanella_baltica_S5_bc05__testmultiplegenomes.RAST.CDS.2010 or Shewanella_baltica_S5_bc05__testmultiplegenomes.RAST.CDS.3660.
- L-alanyl-L-leucine + H2O <-> L-alanine + L-leucine in the cytosol. Hydrolysis of L-alanyl-L-leucine, encoded by Shewanella_baltica_S5_bc05__testmultiplegenomes.RAST.CDS.1469 or Shewanella_baltica_S5_bc05__testmultiplegenomes.RAST.CDS.2010 or (Shewanella_baltica_S5_bc05__testmultiplegenomes.RAST.CDS.905 or Shewanella_baltica_S5_bc05__testmultiplegenomes.RAST.CDS.2531) or (Shewanella_baltica_S5_bc05__testmultiplegenomes.RAST.CDS.869 or Shewanella_baltica_S5_bc05__testmultiplegenomes.RAST.CDS.1265) or Shewanella_baltica_S5_bc05__testmultiplegenomes.RAST.CDS.2010 or Shewanella_baltica_S5_bc05__testmultiplegenomes.RAST.CDS.3660.
- L-alanyl-L-threonine + H2O <-> L-alanine + L-threonine in the cytosol. Hydrolysis of L-alanyl-L-threonine, encoded by Shewanella_baltica_S5_bc05__testmultiplegenomes.RAST.CDS.1469 or Shewanella_baltica_S5_bc05__testmultiplegenomes.RAST.CDS.2010 or (Shewanella_baltica_S5_bc05__testmultiplegenomes.RAST.CDS.905 or Shewanella_baltica_S5_bc05__testmultiplegenomes.RAST.CDS.2531) or (Shewanella_baltica_S5_bc05__testmultiplegenomes.RAST.CDS.1265 or Shewanella_baltica_S5_bc05__testmultiplegenomes.RAST.CDS.869) or Shewanella_baltica_S5_bc05__testmultiplegenomes.RAST.CDS.2010 or Shewanella_baltica_S5_bc05__testmultiplegenomes.RAST.CDS.3660.
- H2O + L-methionyl-L-alanine <-> L-alanine + L-methionine in the cytosol. Hydrolysis of L-methionyl-L-alanine, encoded by Shewanella_baltica_S5_bc05__testmultiplegenomes.RAST.CDS.1469 or Shewanella_baltica_S5_bc05__testmultiplegenomes.RAST.CDS.2010 or (Shewanella_baltica_S5_bc05__testmultiplegenomes.RAST.CDS.905 or Shewanella_baltica_S5_bc05__testmultiplegenomes.RAST.CDS.2531) or (Shewanella_baltica_S5_bc05__testmultiplegenomes.RAST.CDS.1265 or Shewanella_baltica_S5_bc05__testmultiplegenomes.RAST.CDS.869) or Shewanella_baltica_S5_bc05__testmultiplegenomes.RAST.CDS.2010 or Shewanella_baltica_S5_bc05__testmultiplegenomes.RAST.CDS.3660.
- Glycyl-L-methionine + H2O <-> Glycine + L-methionine in the cytosol. Hydrolysis of Glycyl-L-methionine, encoded by Shewanella_baltica_S5_bc05__testmultiplegenomes.RAST.CDS.1469 or Shewanella_baltica_S5_bc05__testmultiplegenomes.RAST.CDS.2010 or (Shewanella_baltica_S5_bc05__testmultiplegenomes.RAST.CDS.905 or Shewanella_baltica_S5_bc05__testmultiplegenomes.RAST.CDS.2531) or (Shewanella_baltica_S5_bc05__testmultiplegenomes.RAST.CDS.869 or Shewanella_baltica_S5_bc05__testmultiplegenomes.RAST.CDS.1265) or Shewanella_baltica_S5_bc05__testmultiplegenomes.RAST.CDS.2010 or Shewanella_baltica_S5_bc05__testmultiplegenomes.RAST.CDS.3660.
- Glycyl-L-asparagine + H2O <-> L-asparagine + Glycine in the cytosol. Hydrolysis of Glycyl-L-asparagine, encoded by Shewanella_baltica_S5_bc05__testmultiplegenomes.RAST.CDS.1469 or Shewanella_baltica_S5_bc05__testmultiplegenomes.RAST.CDS.2010 or (Shewanella_baltica_S5_bc05__testmultiplegenomes.RAST.CDS.2531 or Shewanella_baltica_S5_bc05__testmultiplegenomes.RAST.CDS.905) or (Shewanella_baltica_S5_bc05__testmultiplegenomes.RAST.CDS.869 or Shewanella_baltica_S5_bc05__testmultiplegenomes.RAST.CDS.1265) or Shewanella_baltica_S5_bc05__testmultiplegenomes.RAST.CDS.2010 or Shewanella_baltica_S5_bc05__testmultiplegenomes.RAST.CDS.3660.
- Glycyl-L-aspartate + H2O <-> L-aspartate + Glycine in the cytosol. Hydrolysis of Glycyl-L-aspartate, encoded by Shewanella_baltica_S5_bc05__testmultiplegenomes.RAST.CDS.1469 or Shewanella_baltica_S5_bc05__testmultiplegenomes.RAST.CDS.2010 or (Shewanella_baltica_S5_bc05__testmultiplegenomes.RAST.CDS.2531 or Shewanella_baltica_S5_bc05__testmultiplegenomes.RAST.CDS.905) or (Shewanella_baltica_S5_bc05__testmultiplegenomes.RAST.CDS.869 or Shewanella_baltica_S5_bc05__testmultiplegenomes.RAST.CDS.1265) or Shewanella_baltica_S5_bc05__testmultiplegenomes.RAST.CDS.2010 or Shewanella_baltica_S5_bc05__testmultiplegenomes.RAST.CDS.3660.
- Glycyl-L-glutamine + H2O <-> L-glutamine + Glycine in the cytosol. Hydrolysis of Glycyl-L-glutamine, encoded by Shewanella_baltica_S5_bc05__testmultiplegenomes.RAST.CDS.1469 or Shewanella_baltica_S5_bc05__testmultiplegenomes.RAST.CDS.2010 or (Shewanella_baltica_S5_bc05__testmultiplegenomes.RAST.CDS.2531 or Shewanella_baltica_S5_bc05__testmultiplegenomes.RAST.CDS.905) or (Shewanella_baltica_S5_bc05__testmultiplegenomes.RAST.CDS.869 or Shewanella_baltica_S5_bc05__testmultiplegenomes.RAST.CDS.1265) or Shewanella_baltica_S5_bc05__testmultiplegenomes.RAST.CDS.2010 or Shewanella_baltica_S5_bc05__testmultiplegenomes.RAST.CDS.3660.
- Glycyl-L-glutamate + H2O <-> L-glutamate + Glycine in the cytosol. Hydrolysis of Glycyl-L-glutamate, encoded by Shewanella_baltica_S5_bc05__testmultiplegenomes.RAST.CDS.1469 or Shewanella_baltica_S5_bc05__testmultiplegenomes.RAST.CDS.2010 or (Shewanella_baltica_S5_bc05__testmultiplegenomes.RAST.CDS.905 or Shewanella_baltica_S5_bc05__testmultiplegenomes.RAST.CDS.2531) or (Shewanella_baltica_S5_bc05__testmultiplegenomes.RAST.CDS.869 or Shewanella_baltica_S5_bc05__testmultiplegenomes.RAST.CDS.1265) or Shewanella_baltica_S5_bc05__testmultiplegenomes.RAST.CDS.2010 or Shewanella_baltica_S5_bc05__testmultiplegenomes.RAST.CDS.3660.
- Glycylleucine + H2O <-> Glycine + L-leucine in the cytosol. Hydrolysis of Glycylleucine (EC 3.4.11.2), encoded by Shewanella_baltica_S5_bc05__testmultiplegenomes.RAST.CDS.1469 or Shewanella_baltica_S5_bc05__testmultiplegenomes.RAST.CDS.2010 or (Shewanella_baltica_S5_bc05__testmultiplegenomes.RAST.CDS.905 or Shewanella_baltica_S5_bc05__testmultiplegenomes.RAST.CDS.2531) or (Shewanella_baltica_S5_bc05__testmultiplegenomes.RAST.CDS.1265 or Shewanella_baltica_S5_bc05__testmultiplegenomes.RAST.CDS.869) or Shewanella_baltica_S5_bc05__testmultiplegenomes.RAST.CDS.2010 or Shewanella_baltica_S5_bc05__testmultiplegenomes.RAST.CDS.3660.
- Glycylphenylalanine + H2O <-> Glycine + L-phenylalanine in the cytosol. Hydrolysis of Glycylphenylalanine (EC 3.4.11.2, 3.4.13), encoded by Shewanella_baltica_S5_bc05__testmultiplegenomes.RAST.CDS.1469 or Shewanella_baltica_S5_bc05__testmultiplegenomes.RAST.CDS.2010 or (Shewanella_baltica_S5_bc05__testmultiplegenomes.RAST.CDS.905 or Shewanella_baltica_S5_bc05__testmultiplegenomes.RAST.CDS.2531) or (Shewanella_baltica_S5_bc05__testmultiplegenomes.RAST.CDS.1265 or Shewanella_baltica_S5_bc05__testmultiplegenomes.RAST.CDS.869) or Shewanella_baltica_S5_bc05__testmultiplegenomes.RAST.CDS.2010 or Shewanella_baltica_S5_bc05__testmultiplegenomes.RAST.CDS.3660.
- Glycylproline + H2O <-> Glycine + L-proline in the cytosol. Hydrolysis of Prolylglycine (EC 3.4.13.18), encoded by Shewanella_baltica_S5_bc05__testmultiplegenomes.RAST.CDS.1469 or Shewanella_baltica_S5_bc05__testmultiplegenomes.RAST.CDS.2010 or (Shewanella_baltica_S5_bc05__testmultiplegenomes.RAST.CDS.905 or Shewanella_baltica_S5_bc05__testmultiplegenomes.RAST.CDS.2531) or (Shewanella_baltica_S5_bc05__testmultiplegenomes.RAST.CDS.1265 or Shewanella_baltica_S5_bc05__testmultiplegenomes.RAST.CDS.869) or Shewanella_baltica_S5_bc05__testmultiplegenomes.RAST.CDS.2010 or Shewanella_baltica_S5_bc05__testmultiplegenomes.RAST.CDS.3660.
- Glycyl-L-tyrosine + H2O <-> Glycine + L-tyrosine in the cytosol. Hydrolysis of Glycyl-L-tyrosine, encoded by Shewanella_baltica_S5_bc05__testmultiplegenomes.RAST.CDS.1469 or Shewanella_baltica_S5_bc05__testmultiplegenomes.RAST.CDS.2010 or (Shewanella_baltica_S5_bc05__testmultiplegenomes.RAST.CDS.2531 or Shewanella_baltica_S5_bc05__testmultiplegenomes.RAST.CDS.905) or (Shewanella_baltica_S5_bc05__testmultiplegenomes.RAST.CDS.1265 or Shewanella_baltica_S5_bc05__testmultiplegenomes.RAST.CDS.869) or Shewanella_baltica_S5_bc05__testmultiplegenomes.RAST.CDS.2010 or Shewanella_baltica_S5_bc05__testmultiplegenomes.RAST.CDS.3660.
- Gly-Cys + H2O -> L-cysteine + Glycine in the cytosol. Gly-Cys aminopeptidase, encoded by Shewanella_baltica_S5_bc05__testmultiplegenomes.RAST.CDS.1469 or Shewanella_baltica_S5_bc05__testmultiplegenomes.RAST.CDS.2010 or (Shewanella_baltica_S5_bc05__testmultiplegenomes.RAST.CDS.905 or Shewanella_baltica_S5_bc05__testmultiplegenomes.RAST.CDS.2531) or (Shewanella_baltica_S5_bc05__testmultiplegenomes.RAST.CDS.1265 or Shewanella_baltica_S5_bc05__testmultiplegenomes.RAST.CDS.869) or Shewanella_baltica_S5_bc05__testmultiplegenomes.RAST.CDS.2010 or Shewanella_baltica_S5_bc05__testmultiplegenomes.RAST.CDS.3660.

Genes: Shewanella_baltica_S5_bc05__testmultiplegenomes.RAST.CDS.1469, Shewanella_baltica_S5_bc05__testmultiplegenomes.RAST.CDS.2010, Shewanella_baltica_S5_bc05__testmultiplegenomes.RAST.CDS.905, Shewanella_baltica_S5_bc05__testmultiplegenomes.RAST.CDS.2531, Shewanella_baltica_S5_bc05__testmultiplegenomes.RAST.CDS.869, Shewanella_baltica_S5_bc05__testmultiplegenomes.RAST.CDS.1265, Shewanella_baltica_S5_bc05__testmultiplegenomes.RAST.CDS.3660